One subsystem of KBase model GCF_001314975.1, a genome-scale metabolic model of Bacteroides thetaiotaomicron: 19 reactions and 21 genes.
The model file names no subsystems; reactions are grouped by the subsystem or pathway that their identifiers have in BiGG, VMH, KEGG or MetaCyc, so a group may be only a fragment of its pathway.

1. ATP:L-aspartate 4-phosphotransferase, EC 2.7.2.4
   ATP + L-Aspartate ⇌ ADP + 4-Phospho-L-aspartate  (cytosol)
   Genes: Btheta7330_RS05370 and Btheta7330_RS08955 and Btheta7330_RS03335

2. L-Aspartate-4-semialdehyde:NADP+ oxidoreductase (phosphorylating), EC 1.2.1.11
   NADPH + H+ + 4-Phospho-L-aspartate → NADP + Phosphate + L-Aspartate4-semialdehyde  (cytosol)
   Genes: Btheta7330_RS22615

3. L-Homoserine:NAD+ oxidoreductase, EC 1.1.1.3
   NAD + L-Homoserine ⇌ NADH + H+ + L-Aspartate4-semialdehyde  (cytosol)
   Genes: Btheta7330_RS03335

4. L-Homoserine:NADP+ oxidoreductase, EC 1.1.1.3
   NADP + L-Homoserine ⇌ NADPH + H+ + L-Aspartate4-semialdehyde  (cytosol)
   Genes: Btheta7330_RS03335

5. ATP:(R)-glycerate 3-phosphotransferase, EC 2.7.1.31
   ATP + Glycerate ⇌ ADP + H+ + 3-Phosphoglycerate  (cytosol)
   Genes: Btheta7330_RS08620

6. 3-Phospho-D-glycerate:NAD+ 2-oxidoreductase, EC 1.1.1.95
   NAD + 3-Phosphoglycerate ⇌ NADH + H+ + 3-Phosphonooxypyruvate  (cytosol)
   Genes: Btheta7330_RS13215 and Btheta7330_RS13780

7. 3-Phosphoserine:2-oxoglutarate aminotransferase, EC 2.6.1.52
   2-Oxoglutarate + phosphoserine ⇌ L-Glutamate + 3-Phosphonooxypyruvate  (cytosol)
   Genes: Btheta7330_RS13220

8. O-phospho-L-serine phosphohydrolase, EC 3.1.3.3
   H2O + phosphoserine → Phosphate + L-Serine  (cytosol)
   Genes: Btheta7330_RS11925

9. L-serine ammonia-lyase, EC 4.2.1.13, 4.3.1.17, 4.3.1.19
   L-Serine → NH3 + Pyruvate  (cytosol)
   Genes: Btheta7330_RS16135

10. 5,10-Methylenetetrahydrofolate:glycine hydroxymethyltransferase, EC 2.1.2.1
   H2O + Glycine + 5-10-Methylenetetrahydrofolate ⇌ L-Serine + Tetrahydrofolate  (cytosol)
   Genes: Btheta7330_RS11440

11. L-serine hydro-lyase [adding 1-C-(indol-3-yl)glycerol 3-phosphate; L-tryptophan and glyceraldehyde-3-phosphate-forming], EC 4.2.1.20
   L-Serine + Indoleglycerol phosphate → H2O + L-Tryptophan + Glyceraldehyde3-phosphate  (cytosol)
   Genes: Btheta7330_RS09855 and Btheta7330_RS09825

12. S-aminomethyldihydrolipoylprotein:(6S)-tetrahydrofolate aminomethyltransferase (ammonia-forming), EC 2.1.2.10
   Tetrahydrofolate + S-Aminomethyldihydrolipoylprotein → NH3 + 5-10-Methylenetetrahydrofolate + Dihydrolipolprotein  (cytosol)
   Genes: Btheta7330_RS21290 and Btheta7330_RS16510

13. dihydrolipoylprotein:NAD+ oxidoreductase, EC 1.8.1.4
   NAD + Dihydrolipolprotein ⇌ NADH + H+ + Lipoylprotein  (cytosol)
   Genes: Btheta7330_RS24925 or (Btheta7330_RS21290 and Btheta7330_RS13190) or Btheta7330_RS21290

14. glycine:lipoylprotein oxidoreductase (decarboxylating and acceptor-aminomethylating), EC 1.4.4.2
   Glycine + H+ + Lipoylprotein → CO2 + S-Aminomethyldihydrolipoylprotein  (cytosol)
   Genes: Btheta7330_RS13190

15. O-phospho-L-homoserine phosphate-lyase (adding water;L-threonine-forming), EC 4.2.3.1, 4.2.99.2
   H2O + O-Phospho-L-homoserine → Phosphate + L-Threonine  (cytosol)
   Genes: Btheta7330_RS03345

16. L-Threonine:NAD+ oxidoreductase, EC 1.1.1.103
   NAD + L-Threonine ⇌ NADH + H+ + L-2-Amino-acetoacetate  (cytosol)
   Genes: Btheta7330_RS08980

17. Acetyl-CoA:glycine C-acetyltransferase, EC 2.3.1.29
   Acetyl-CoA + Glycine ⇌ CoA + L-2-Amino-acetoacetate  (cytosol)
   Genes: Btheta7330_RS08975

18. L-threonine acetaldehyde-lyase (glycine-forming), EC 4.1.2.5
   L-Threonine ⇌ Glycine + Acetaldehyde  (cytosol)
   Genes: Btheta7330_RS05800

19. Succinyl-CoA:glycine C-succinyl-transferase(decarboxylating), EC 2.3.1.37
   Glycine + H+ + Succinyl-CoA → CoA + CO2 + 5-Aminolevulinate  (cytosol)

Genes: Btheta7330_RS16135, Btheta7330_RS24925, Btheta7330_RS21290, Btheta7330_RS13190, Btheta7330_RS05370, Btheta7330_RS08955, Btheta7330_RS03335, Btheta7330_RS08620, Btheta7330_RS11440, Btheta7330_RS22615, Btheta7330_RS11925, Btheta7330_RS03345, Btheta7330_RS13215, Btheta7330_RS13780, Btheta7330_RS16510, Btheta7330_RS08980, Btheta7330_RS05800, Btheta7330_RS09855, Btheta7330_RS09825, Btheta7330_RS08975, Btheta7330_RS13220

Subsystem: Glycine, serine and threonine metabolism